# Cardiolipin Biosynthesis CL(16:0/20:5(5Z,8Z,11Z,14Z,17Z)/22:5(7Z,10Z,13Z,16Z,19Z)/20:3(11Z,14Z,17Z)) (SMP0282056)

Organism: Mus musculus
Category: Metabolite Pathway / Metabolic

## Description
Cardiolipin (CL) is an important component of the inner mitochondrial membrane where it constitutes about 20% of the total lipid composition. It is essential for the optimal function of numerous enzymes that are involved in mitochondrial energy metabolism (Wikipedia). Cardiolipin biosynthesis occurs mainly in the mitochondria, but there also exists an alternative synthesis route for CDP-diacylglycerol that takes place in the endoplasmic reticulum. This second route may supplement this pathway. All membrane-localized enzymes are coloured dark green in the image. First, dihydroxyacetone phosphate (or glycerone phosphate) from glycolysis is used by the cytosolic enzyme glycerol-3-phosphate dehydrogenase [NAD(+)] to synthesize sn-glycerol 3-phosphate. Second, the mitochondrial outer membrane enzyme glycerol-3-phosphate acyltransferase esterifies an acyl-group to the sn-1 position of sn-glycerol 3-phosphate to form 1-acyl-sn-glycerol 3-phosphate (lysophosphatidic acid or LPA). Third, the enzyme 1-acyl-sn-glycerol-3-phosphate acyltransferase converts LPA into phosphatidic acid (PA or 1,2-diacyl-sn-glycerol 3-phosphate) by esterifying an acyl-group to the sn-2 position of the glycerol backbone. PA is then transferred to the inner mitochondrial membrane to continue cardiolipin synthesis. Fourth, magnesium-dependent phosphatidate cytidylyltransferase catalyzes the conversion of PA into CDP-diacylglycerol. Fifth, CDP-diacylglycerol--glycerol-3-phosphate 3-phosphatidyltransferase synthesizes phosphatidylglycerophosphate (PGP). Sixth, phosphatidylglycerophosphatase and protein-tyrosine phosphatase dephosphorylates PGP to form phosphatidylglycerol (PG). Last, cardiolipin synthase catalyzes the synthesis of cardiolipin by transferring a phosphatidyl group from a second CDP-diacylglycerol to PG. It requires a divalent metal cation cofactor.

## Proteins
Glycerol-3-phosphate dehydrogenase [NAD(+)], cytoplasmic (Gpd1, P13707); Glycerol-3-phosphate dehydrogenase [NAD(+)], cytoplasmic (Gpd1, Q5DTS5); 1-Acyl-sn-glycerol-3-phosphate acyltransferase epsilon (Agpat5, Q9D1E8); 1-acyl-sn-glycerol-3-phosphate acyltransferase epsilon (Agpat5, Q8CGN6); Phosphatidate cytidylyltransferase 2 (Cds2, Q99L43); Phosphatidate cytidylyltransferase 2 (Cds2, Q6NSU1); CDP-diacylglycerol--glycerol-3-phosphate 3-phosphatidyltransferase, mitochondrial (Pgs1, Q8BHF7); CDP-diacylglycerol--glycerol-3-phosphate 3-phosphatidyltransferase, mitochondrial (Pgs1, Q8R4R7); Phosphatidylglycerophosphatase and protein-tyrosine phosphatase 1 (Ptpmt1, Q66GT5); Phosphatidylglycerophosphatase and protein-tyrosine phosphatase 1 (Ptpmt1, Q9D622); Glycerol-3-phosphate acyltransferase; Cardiolipin synthase

## Genes in the diagram
Gpam, Crls1

## Metabolites
CDP-DG(16:0/20:5(5Z,8Z,11Z,14Z,17Z)); Coenzyme A; Cytidine monophosphate; Cytidine triphosphate; Dihydroxyacetone phosphate; Eicosapentaenoyl-CoA; Glycerol 3-phosphate; Hydrogen Ion; LysoPA(16:0/0:0); NAD; NADH; PA(16:0/20:5(5Z,8Z,11Z,14Z,17Z)); PG(16:0/16:0); PGP(16:0/20:5(5Z,8Z,11Z,14Z,17Z)); Phosphate; Pyrophosphate; Water

## Reactions among these elements
1. Dihydroxyacetone phosphate + NADH => Glycerol 3-phosphate + NAD; enzyme: Glycerol-3-phosphate dehydrogenase [NAD(+)], cytoplasmic (Gpd1)
2. CDP-DG(16:0/20:5(5Z,8Z,11Z,14Z,17Z)) + Glycerol 3-phosphate => PGP(16:0/20:5(5Z,8Z,11Z,14Z,17Z)) + Cytidine monophosphate; enzyme: CDP-diacylglycerol--glycerol-3-phosphate 3-phosphatidyltransferase, mitochondrial
3. LysoPA(16:0/0:0) + Eicosapentaenoyl-CoA => Coenzyme A + PA(16:0/20:5(5Z,8Z,11Z,14Z,17Z)); enzyme: 1-Acyl-sn-glycerol-3-phosphate acyltransferase epsilon

## References
PMID 3027100, PMID 3755721, PMID 3015943, PMID 1721057, PMID 16682971, PMID 16141072